Pantothenate and CoA biosynthesis in an organism or community that the file does not name
Subsystem of gel_base_model (margu2/iGEL604-GEM), a genome-scale metabolic model of an organism or community that the file does not name. It holds 14 reactions and 13 genes.

1. pyruvate:pyruvate acetaldehydetransferase (decarboxylating); (R00226), EC 2.2.1.6
   CO2 + (S)-2-Acetolactate <=> 2 Pyruvate  (system)
   Genes: IB49_05185 or IB49_05180
   Note: Included by getKEGGModelForOrganism (using HMMs)

2. L-aspartate 1-carboxy-lyase (beta-alanine-forming) (R00489), EC 4.1.1.11, 4.1.1.15
   L-Aspartate <=> CO2 + beta-Alanine  (system)
   Genes: IB49_02650
   Note: Included by getKEGGModelForOrganism (using HMMs)

3. 3-ureidopropanoate amidohydrolase (R00905), EC 3.5.1.6
   H2O + 3-Ureidopropionate <=> CO2 + Ammonia + beta-Alanine  (system)
   Genes: IB49_08770
   Note: Included by getKEGGModelForOrganism (using HMMs)

4. (R)-Pantoate:beta-alanine ligase (AMP-forming) (R02473), EC 6.3.2.1
   ATP + beta-Alanine + (R)-Pantoate <=> Diphosphate + AMP + Pantothenate  (system)
   Genes: IB49_02655
   Note: Included by getKEGGModelForOrganism (using HMMs)

5. ATP:pantothenate 4'-phosphotransferase (R03018), EC 2.7.1.33
   ATP + Pantothenate <=> ADP + D-4'-Phosphopantothenate  (system)
   Genes: IB49_10535
   Note: Included by getKEGGModelForOrganism (using HMMs)

6. L-Valine:2-oxoglutarate aminotransferase (R01214), EC 2.6.1.6, 2.6.1.42
   2-Oxoglutarate + L-Valine <=> L-Glutamate + 3-Methyl-2-oxobutanoic acid  (system)
   Genes: IB49_05190
   Note: Included by getKEGGModelForOrganism (using HMMs)

7. 5,10-Methylenetetrahydrofolate:3-methyl-2-oxobutanoate hydroxymethyltransferase (R01226), EC 2.1.2.11
   H2O + 3-Methyl-2-oxobutanoic acid + 5,10-Methylenetetrahydrofolate <=> Tetrahydrofolate + 2-Dehydropantoate  (system)
   Genes: IB49_02660
   Note: Included by getKEGGModelForOrganism (using HMMs)

8. (R)-2,3-Dihydroxy-3-methylbutanoate hydro-lyase (R04441), EC 4.2.1.9
   (R)-2,3-Dihydroxy-3-methylbutanoate <=> H2O + 3-Methyl-2-oxobutanoic acid  (system)
   Genes: IB49_02040
   Note: Included by getKEGGModelForOrganism (using HMMs)

9. ATP:pantothenate 4'-phosphotransferase (R02971), EC 2.7.1.33, 2.7.1.34
   ATP + Pantetheine => ADP + Pantetheine 4'-phosphate  (system)
   Genes: IB49_10535
   Note: Included by getKEGGModelForOrganism (using HMMs)

10. ATP:pantetheine-4'-phosphate adenylyltransferase (R03035), EC 2.7.7.3
   ATP + Pantetheine 4'-phosphate <=> Diphosphate + Dephospho-CoA  (system)
   Genes: IB49_15775
   Note: Included by getKEGGModelForOrganism (using HMMs)

11. ATP:dephospho-CoA 3'-phosphotransferase (R00130), EC 2.7.1.24
   ATP + Dephospho-CoA <=> ADP + CoA  (system)
   Genes: IB49_05525
   Note: Included by getKEGGModelForOrganism (using HMMs)

12. Dephospho-CoA nucleotidohydrolase (R03036), EC 3.6.1.9
   H2O + Dephospho-CoA <=> AMP + Pantetheine 4'-phosphate  (system)
   Genes: IB49_10460
   Note: Included by getKEGGModelForOrganism (using HMMs)

13. ATP:pantothenate 4'-phosphotransferase (R04391), EC 2.7.1.33
   ATP + N-((R)-Pantothenoyl)-L-cysteine => ADP + (R)-4'-Phosphopantothenoyl-L-cysteine  (system)
   Genes: IB49_10535
   Note: Included by getKEGGModelForOrganism (using HMMs)

14. (R)-2,3-dihydroxy-3-methylbutanoate:NADP+ oxidoreductase (isomerizing) (R04439), EC 1.1.1.86, 1.1.1.383
   NADPH + H+ + (S)-2-Acetolactate => NADP+ + (R)-2,3-Dihydroxy-3-methylbutanoate  (system)
   Genes: IB49_05175
   Note: Included by getKEGGModelForOrganism (using HMMs)

Genes: IB49_05525, IB49_05185, IB49_05180, IB49_02650, IB49_08770, IB49_05190, IB49_02660, IB49_02655, IB49_10535, IB49_15775, IB49_10460, IB49_05175, IB49_02040